One subsystem of Dyella79_base (Unsaif/metabolic_modelling_advancements), a genome-scale metabolic model of an organism or community that the file does not name: 32 reactions and 21 genes.
The model file names no subsystems; reactions are grouped by the subsystem or pathway that their identifiers have in BiGG, VMH, KEGG or MetaCyc, so a group may be only a fragment of its pathway.

1. D-alanine-D-alanine dipeptidase, EC 3.4.13.22
   D-Alanyl-D-alanine + H2O => 2 D-Alanine  (cytosol)
   Genes: WP_081805027.1

2. Murein D,D-endopeptidase (murein5px4p) (periplasm)
   H2O + Two disacharide linked murein units, pentapeptide crosslinked tetrapeptide (A2pm->D-ala) (middle of chain) => Two linked disacharide pentapeptide and tetrapeptide murein units (uncrosslinked, middle of chain)  (periplasm)
   Genes: WP_051548925.1

3. Murein D,D-endopeptidase (murein4px4px4p) (periplasm)
   H2O + Three disacharide linked murein units (tetrapeptide crosslinked tetrapeptide (A2pm->D-ala) & tetrapeptide corsslinked tetrapeptide (A2pm->D-ala)) (middle of chain) => Three disacharide linked murein units (tetrapeptide crosslinked tetrapeptide (A2pm->D-ala), one uncrosslinked tetrapaptide) (middle of chain)  (periplasm)
   Genes: WP_051548925.1

4. Murein lytic transglycosylase (murein4px4p4p) (periplasm)
   Three disacharide linked murein units (tetrapeptide crosslinked tetrapeptide (A2pm->D-ala), one uncrosslinked tetrapaptide) (middle of chain) => N-Acetyl-D-glucosamine(anhydrous)N-Acetylmuramyl-tetrapeptide + Two disacharide linked murein units, tetrapeptide corsslinked tetrapeptide (A2pm->D-ala) (middle of chain)  (periplasm)
   Genes: WP_026633137.1 or WP_026633411.1 or WP_026633973.1 or WP_081804999.1 or WP_081805272.1

5. N-Acetyl-D-glucosamine(anhydrous)N-Acetylmuramyl-tetrapeptide amidase (periplasm)
   N-Acetyl-D-glucosamine(anhydrous)N-Acetylmuramyl-tetrapeptide + H2O => L-alanine-D-glutamate-meso-2,6-diaminoheptanedioate-D-alanine + N-Acetyl-D-glucosamine(anhydrous)N-Acetylmuramic acid  (periplasm)
   Genes: WP_026636273.1 or WP_051548342.1

6. Tetrapeptide (LalaDgluMdapDala) transport via ABC system (periplasm)
   ATP [cytosol] + H2O [cytosol] + L-alanine-D-glutamate-meso-2,6-diaminoheptanedioate-D-alanine [periplasm] => L-alanine-D-glutamate-meso-2,6-diaminoheptanedioate-D-alanine [cytosol] + ADP [cytosol] + H+ [cytosol] + Phosphate [cytosol]

7. Tetrapeptide L,D-carboxypeptidase
   L-alanine-D-glutamate-meso-2,6-diaminoheptanedioate-D-alanine + H2O => L-alanine-D-glutamate-meso-2,6-diaminoheptanedioate + D-Alanine  (cytosol)
   Genes: WP_026633600.1

8. UDP-N-acetylmuramate:L-alanyl-gamma-D-glutamyl-meso-diaminopimelate ligase
   L-alanine-D-glutamate-meso-2,6-diaminoheptanedioate + ATP + UDP-N-acetylmuramate => ADP + H+ + Phosphate + UDP-N-acetylmuramoyl-L-alanyl-D-gamma-glutamyl-meso-2,6-diaminopimelate  (cytosol)
   Genes: WP_026634887.1

9. UDP-N-acetylmuramate:L-alanyl-gamma-D-glutamyl-meso-diaminopimelate-D-alanine ligase
   L-alanine-D-glutamate-meso-2,6-diaminoheptanedioate-D-alanine + ATP + UDP-N-acetylmuramate => ADP + H+ + Phosphate + UDP-N-acetylmuramoyl-L-alanyl-D-gamma-glutamyl-meso-2,6-diaminopimelate-D-alanine  (cytosol)
   Genes: WP_026634887.1

10. UDP-N-acetylmuramoyl-L-alanyl-D-gamma-glutamyl-meso-2,6-diaminopimelate-D-alanine L,D-carboxypeptidase
   H2O + UDP-N-acetylmuramoyl-L-alanyl-D-gamma-glutamyl-meso-2,6-diaminopimelate-D-alanine => D-Alanine + UDP-N-acetylmuramoyl-L-alanyl-D-gamma-glutamyl-meso-2,6-diaminopimelate  (cytosol)
   Genes: WP_026633600.1

11. GlcNAc-anhMurNAc transport in via proton symport (periplasm)
   N-Acetyl-D-glucosamine(anhydrous)N-Acetylmuramic acid [periplasm] + H+ [periplasm] => N-Acetyl-D-glucosamine(anhydrous)N-Acetylmuramic acid [cytosol] + H+ [cytosol]
   Genes: WP_026634592.1

12. N-Acetyl-D-glucosamine(anhydrous)N-Acetylmuramyl beta -1,4-N-acetylglucosaminidase
   N-Acetyl-D-glucosamine(anhydrous)N-Acetylmuramic acid + H2O => N-Acetyl-D-glucosamine + 1,6-anhydrous-N-Acetylmuramate  (cytosol)
   Genes: WP_026633229.1

13. N-acetylglucosamine kinase, EC 2.7.1.59
   N-Acetyl-D-glucosamine + ATP => N-Acetyl-D-glucosamine 6-phosphate + ADP + H+  (cytosol)

14. 1,6-anhydrous-N-Acetylmuramate kinase
   1,6-anhydrous-N-Acetylmuramate + ATP + H2O => N-acetylmuramate 6-phosphate + ADP + H+  (cytosol)
   Genes: WP_026634590.1

15. GlcNAc-anhMurNAc tetrapeptide transport in via proton symport (periplasm)
   N-Acetyl-D-glucosamine(anhydrous)N-Acetylmuramyl-tetrapeptide [periplasm] + H+ [periplasm] => N-Acetyl-D-glucosamine(anhydrous)N-Acetylmuramyl-tetrapeptide [cytosol] + H+ [cytosol]
   Genes: WP_026634592.1

16. N-Acetyl-D-glucosamine(anhydrous)N-Acetylmuramyl-tetrapeptide amidase
   N-Acetyl-D-glucosamine(anhydrous)N-Acetylmuramyl-tetrapeptide + H2O => L-alanine-D-glutamate-meso-2,6-diaminoheptanedioate-D-alanine + N-Acetyl-D-glucosamine(anhydrous)N-Acetylmuramic acid  (cytosol)
   Genes: WP_051548342.1 or WP_051549176.1

17. N-Acetyl-D-glucosamine(anhydrous)N-Acetylmuramyl-tetrapeptide L,D-carboxypeptidase
   N-Acetyl-D-glucosamine(anhydrous)N-Acetylmuramyl-tetrapeptide + H2O => D-Alanine + N-Acetyl-D-glucosamine(anhydrous)N-Acetylmuramyl-tripeptide  (cytosol)
   Genes: WP_026633600.1

18. N-Acetyl-D-glucosamine(anhydrous)N-Acetylmuramyl-tripeptide amidase
   N-Acetyl-D-glucosamine(anhydrous)N-Acetylmuramyl-tripeptide + H2O => L-alanine-D-glutamate-meso-2,6-diaminoheptanedioate + N-Acetyl-D-glucosamine(anhydrous)N-Acetylmuramic acid  (cytosol)
   Genes: WP_051548342.1 or WP_051549176.1

19. N-Acetyl-D-glucosamine(anhydrous)N-Acetylmuramyl-tripeptide beta -1,4-N-acetylglucosaminidase
   N-Acetyl-D-glucosamine(anhydrous)N-Acetylmuramyl-tripeptide + H2O => N-Acetyl-D-glucosamine + 1,6-anhydrous-N-Acetylmuramyl-tripeptide  (cytosol)
   Genes: WP_026633229.1

20. Anhydrous-N-Acetylmuramyl-tripeptide amidase
   1,6-anhydrous-N-Acetylmuramyl-tripeptide + H2O => L-alanine-D-glutamate-meso-2,6-diaminoheptanedioate + 1,6-anhydrous-N-Acetylmuramate  (cytosol)
   Genes: WP_051548342.1 or WP_051549176.1

21. N-Acetyl-D-glucosamine(anhydrous)N-Acetylmuramyl-tetrapeptide beta -1,4-N-acetylglucosaminidase
   N-Acetyl-D-glucosamine(anhydrous)N-Acetylmuramyl-tetrapeptide + H2O => N-Acetyl-D-glucosamine + 1,6-anhydrous-N-Acetylmuramyl-tetrapeptide  (cytosol)
   Genes: WP_026633229.1

22. Anhydrous-N-Acetylmuramyl-tetrapeptide amidase
   1,6-anhydrous-N-Acetylmuramyl-tetrapeptide + H2O => L-alanine-D-glutamate-meso-2,6-diaminoheptanedioate-D-alanine + 1,6-anhydrous-N-Acetylmuramate  (cytosol)
   Genes: WP_051548342.1 or WP_051549176.1

23. Anhydrous-N-Acetylmuramyl-tetrapeptide L,D-carboxypeptidase
   1,6-anhydrous-N-Acetylmuramyl-tetrapeptide + H2O => D-Alanine + 1,6-anhydrous-N-Acetylmuramyl-tripeptide  (cytosol)
   Genes: WP_026633600.1

24. Murein D,D-endopeptidase (murein4px4p) (periplasm)
   H2O + Two disacharide linked murein units, tetrapeptide corsslinked tetrapeptide (A2pm->D-ala) (middle of chain) => Two linked disacharide tetrapeptide murein units (uncrosslinked, middle of chain)  (periplasm)
   Genes: WP_051548925.1

25. Murein lytic transglycosylase (murein4p4p) (periplasm)
   Two linked disacharide tetrapeptide murein units (uncrosslinked, middle of chain) => 2 N-Acetyl-D-glucosamine(anhydrous)N-Acetylmuramyl-tetrapeptide  (periplasm)
   Genes: WP_026633137.1 or WP_026633411.1 or WP_026633973.1 or WP_081804999.1 or WP_081805272.1

26. Murein L,D-endopeptidase (murein3px3p) (periplasm)
   H2O + Two disacharide linked murein units, tripeptide crosslinked tripeptide (A2pm->A2pm) (middle of chain) => Two linked disacharide tripeptide murein units (uncrosslinked, middle of chain)  (periplasm)
   Genes: WP_026633418.1 or WP_026633714.1 or WP_026633932.1 or WP_026635402.1 or WP_026635417.1 or WP_051548933.1

27. Murein lytic transglycosylase (murein3p3p) (periplasm)
   Two linked disacharide tripeptide murein units (uncrosslinked, middle of chain) => 2 N-Acetyl-D-glucosamine(anhydrous)N-Acetylmuramyl-tripeptide  (periplasm)
   Genes: WP_026633137.1 or WP_026633411.1 or WP_026633973.1 or WP_081804999.1 or WP_081805272.1

28. N-Acetyl-D-glucosamine(anhydrous)N-Acetylmuramyl-tripeptide amidase (periplasm)
   N-Acetyl-D-glucosamine(anhydrous)N-Acetylmuramyl-tripeptide + H2O => L-alanine-D-glutamate-meso-2,6-diaminoheptanedioate + N-Acetyl-D-glucosamine(anhydrous)N-Acetylmuramic acid  (periplasm)
   Genes: WP_026636273.1 or WP_051548342.1

29. Tripeptide (LalaDgluMdap) transport via ABC system (periplasm)
   ATP [cytosol] + H2O [cytosol] + L-alanine-D-glutamate-meso-2,6-diaminoheptanedioate [periplasm] => L-alanine-D-glutamate-meso-2,6-diaminoheptanedioate [cytosol] + ADP [cytosol] + H+ [cytosol] + Phosphate [cytosol]

30. GlcNAc-anhMurNAc tripeptide transport in via proton symport (periplasm)
   N-Acetyl-D-glucosamine(anhydrous)N-Acetylmuramyl-tripeptide [periplasm] + H+ [periplasm] => N-Acetyl-D-glucosamine(anhydrous)N-Acetylmuramyl-tripeptide [cytosol] + H+ [cytosol]
   Genes: WP_026634592.1

31. Murein L,D-endopeptidase (murein5px3p) (periplasm)
   H2O + Two disacharide linked murein units, pentapeptide corsslinked tripeptide (A2pm->A2pm) (middle of chain) => Two linked disacharide pentapeptide and tripeptide murein units (uncrosslinked, middle of chain)  (periplasm)
   Genes: WP_026633418.1 or WP_026633714.1 or WP_026633932.1 or WP_026635402.1 or WP_026635417.1 or WP_051548933.1

32. Murein lytic transglycosylase (murein4p3p) (periplasm)
   Two linked disacharide tetrapeptide and tripeptide murein units (uncrosslinked, middle of chain) => N-Acetyl-D-glucosamine(anhydrous)N-Acetylmuramyl-tripeptide + N-Acetyl-D-glucosamine(anhydrous)N-Acetylmuramyl-tetrapeptide  (periplasm)
   Genes: WP_026633137.1 or WP_026633411.1 or WP_026633973.1 or WP_081804999.1 or WP_081805272.1

Subsystem: Murein Recycling